One subsystem of CP070982 (sDiegoMart/coralme), a genome-scale metabolic model of an organism or community that the file does not name: 14 reactions and 15 genes.
The model file names no subsystems; reactions are grouped by the subsystem or pathway that their identifiers have in BiGG, VMH, KEGG or MetaCyc, so a group may be only a fragment of its pathway.

1. Enolase, EC 4.2.1.11
   D-Glycerate 2-phosphate ⇌ H2O + Phosphoenolpyruvate  (cytosol)
   Genes: G_PA14_17320

2. Pyruvate kinase, EC 2.7.1.40
   ADP + H+ + Phosphoenolpyruvate → ATP + Pyruvate  (cytosol)
   Genes: G_PA14_45050 or G_PA14_56240

3. Phosphoenolpyruvate synthase, EC 2.7.9.2
   ATP + H2O + Pyruvate → Phosphate + 2 H+ + AMP + Phosphoenolpyruvate  (cytosol)
   Genes: G_PA14_41670

4. Fructose-bisphosphate aldolase, EC 4.1.2.13
   D-Fructose 1,6-bisphosphate ⇌ Dihydroxyacetone phosphate + Glyceraldehyde 3-phosphate  (cytosol)
   Genes: G_PA14_07230

5. Triose-phosphate isomerase, EC 5.3.1.1
   Dihydroxyacetone phosphate ⇌ Glyceraldehyde 3-phosphate  (cytosol)
   Genes: G_PA14_62830

6. Glyceraldehyde-3-phosphate dehydrogenase, EC 1.2.1.12, 1.2.1.59
   Phosphate + Nicotinamide adenine dinucleotide + Glyceraldehyde 3-phosphate ⇌ H+ + Nicotinamide adenine dinucleotide - reduced + 3-Phospho-D-glyceroyl phosphate  (cytosol)
   Genes: G_PA14_22890 or G_PA14_25250

7. Phosphoglycerate kinase, EC 2.7.2.3
   ATP + 3-Phospho-D-glycerate ⇌ ADP + 3-Phospho-D-glyceroyl phosphate  (cytosol)
   Genes: G_PA14_07190

8. D-glyceraldehyde 3-phosphate:NADP+ oxidoreductase, EC 1.2.1.9, 1.2.1.12
   H2O + Nicotinamide adenine dinucleotide phosphate + Glyceraldehyde 3-phosphate → 2 H+ + Nicotinamide adenine dinucleotide phosphate - reduced + 3-Phospho-D-glycerate  (cytosol)
   Genes: G_PA14_34600 or G_PA14_25250

9. Phosphoglycerate mutase, EC 5.4.2.1, 5.4.2.11, 5.4.2.12
   D-Glycerate 2-phosphate ⇌ 3-Phospho-D-glycerate  (cytosol)
   Genes: G_PA14_67770

10. Fructose-bisphosphatase, EC 3.1.3.11
   H2O + D-Fructose 1,6-bisphosphate → Phosphate + D-Fructose 6-phosphate  (cytosol)
   Genes: G_PA14_67490

11. Glucose-6-phosphate isomerase, EC 5.3.1.9
   D-Glucose 6-phosphate ⇌ D-Fructose 6-phosphate  (cytosol)
   Genes: G_PA14_62620

12. Glycogen phosphorylase, EC 2.4.1.1
   Phosphate + Glycogen → D-Glucose 1-phosphate  (cytosol)
   Genes: G_PA14_36840

13. Glucose-1-phosphate adenylyltransferase, EC 2.7.7.27
   ATP + H+ + D-Glucose 1-phosphate → Diphosphate + ADPglucose  (cytosol)

14. Glycogen synthase (ADPGlc), EC 2.4.1.21
   ADPglucose → ADP + H+ + Glycogen  (cytosol)
   Genes: G_PA14_36570

Genes: G_PA14_17320, G_PA14_07230, G_PA14_67490, G_PA14_22890, G_PA14_25250, G_PA14_36840, G_PA14_36570, G_PA14_62620, G_PA14_07190, G_PA14_67770, G_PA14_41670, G_PA14_45050, G_PA14_56240, G_PA14_62830, G_PA14_34600

Subsystem: Glycolysis / Gluconeogenesis